De Novo Triacylglycerol Biosynthesis TG(10:0/i-20:0/18:0) (SMP0032300, PW033199)

Organism: Homo sapiens
Category: Metabolite Pathway / Metabolic

Description
A triglyceride (TG, triacylglycerol, TAG, or triacylglyceride) is an ester derived from glycerol and three fatty acids. Triglycerides are the main constituents of body fat in humans and other animals, as well as vegetable fat. They are also present in the blood to enable the bidirectional transference of adipose fat and blood glucose from the liver, and are a major component of human skin oils. (Wikipedia) De novo biosynthesis of triglycerides is also known as the phosphatidic acid pathway, and it is mainly associated with the liver and adipose tissue. All membrane-localized enzymes are coloured dark green in the image. First, dihydroxyacetone phosphate (or glycerone phosphate) from glycolysis is used by the cytosolic enzyme glycerol-3-phosphate dehydrogenase [NAD(+)] to synthesize sn-glycerol 3-phosphate. Second, the mitochondrial outer membrane enzyme glycerol-3-phosphate acyltransferase esterifies an acyl-group to the sn-1 position of sn-glycerol 3-phosphate to form 1-acyl-sn-glycerol 3-phosphate (lysophosphatidic acid or LPA). The next three steps are localized to the endoplasmic reticulum membrane. The enzyme 1-acyl-sn-glycerol-3-phosphate acyltransferase converts LPA into phosphatidic acid (1,2-diacyl-sn-glycerol 3-phosphate) by esterifying an acyl-group to the sn-2 position of the glycerol backbone. Next, magnesium-dependent phosphatidate phosphatase catalyzes the conversion of phosphatidic acid into diacylglycerol. Last, the enzyme diacylglycerol O-acyltransferase synthesizes triacylglycerol from diacylglycerol and a fatty acyl-CoA.

Proteins
Glycerol-3-phosphate acyltransferase 1, mitochondrial (GPAM, Q9HCL2); Glycerol-3-phosphate dehydrogenase [NAD(+)], cytoplasmic (GPD1, P21695); 1-acyl-sn-glycerol-3-phosphate acyltransferase alpha (AGPAT1, Q99943); Diacylglycerol O-acyltransferase 1 (DGAT1, O75907); Phosphatidate phosphatase LPIN1 (LPIN1, Q14693)

Metabolites
Coenzyme A; DG(10:0/i-20:0/0:0); Decanoyl-CoA; Dihydroxyacetone phosphate; Glycerol 3-phosphate; Hydrogen Ion; Isoeicosanoyl-CoA; LPA(10:0/0:0); NAD; NADH; PA(10:0/i-20:0); Phosphate; Stearoyl-CoA; TG(10:0/i-20:0/18:0); Water

Steps
1. NADH + Dihydroxyacetone phosphate + Hydrogen Ion => NAD + Glycerol 3-phosphate; catalysed by Glycerol-3-phosphate dehydrogenase [NAD(+)], cytoplasmic (GPD1)
2. Decanoyl-CoA + Glycerol 3-phosphate => Coenzyme A + LPA(10:0/0:0); catalysed by Glycerol-3-phosphate acyltransferase 1, mitochondrial (GPAM)
3. LPA(10:0/0:0) + Isoeicosanoyl-CoA => Coenzyme A + PA(10:0/i-20:0); catalysed by 1-acyl-sn-glycerol-3-phosphate acyltransferase alpha (AGPAT1)
4. PA(10:0/i-20:0) + Water => Phosphate + DG(10:0/i-20:0/0:0); catalysed by Phosphatidate phosphatase LPIN1 (LPIN1)
5. Stearoyl-CoA + DG(10:0/i-20:0/0:0) => Coenzyme A + TG(10:0/i-20:0/18:0); catalysed by Diacylglycerol O-acyltransferase 1 (DGAT1)

Linked pathways
Glycolysis via Dihydroxyacetone phosphate

References
PMID 18238778, PMID 21873652, PMID 16214399, PMID 8944226, PMID 24549054, PMID 7772607, PMID 14702039, PMID 17974005